One subsystem of SRR9222208.asm1 (Gibbons-Lab/2021_microbiome_course_data), a genome-scale metabolic model of an organism or community that the file does not name: 7 reactions and 7 genes.
The model file names no subsystems; reactions are grouped by the subsystem or pathway that their identifiers have in BiGG, VMH, KEGG or MetaCyc, so a group may be only a fragment of its pathway.

reaction | equation | compartment | EC | gene rule | PMID
2-oxoisovalerate dehydrogenase (acylating; 4-methyl-2-oxopentaoate) | 4-Methyl-2-oxopentanoate + CoA + NAD+ ⇌ CO2 + Isovaleryl-CoA + NADH | cytosol | 1.2.1.25 | (k141_1085_78 and k141_1085_79) or (k141_1085_78 and k141_1085_79 and k141_1085_80) or (k141_1085_79 and k141_1085_80 and k141_1085_81) or (k141_1085_78 and k141_1085_79 and k141_1085_80 and k141_1085_81) | -
2-oxoisovalerate dehydrogenase (acylating; 3-methyl-2-oxobutanoate) | 3-Methyl-2-oxobutanoate + CoA + NAD+ → CO2 + Isobutyryl-CoA + NADH | cytosol | 1.2.1.25 | (k141_1085_78 and k141_1085_79) or (k141_1085_78 and k141_1085_79 and k141_1085_80) or (k141_1085_79 and k141_1085_80 and k141_1085_81) or (k141_1085_78 and k141_1085_79 and k141_1085_80 and k141_1085_81) | -
2-oxoisovalerate dehydrogenase (acylating; 3-methyl-2-oxopentanoate) | (S)-3-Methyl-2-oxopentanoate + CoA + NAD+ → 2-Methylbutanoyl-CoA + CO2 + NADH | cytosol | 1.2.1.25 | (k141_1085_78 and k141_1085_79) or (k141_1085_78 and k141_1085_79 and k141_1085_80) or (k141_1085_79 and k141_1085_80 and k141_1085_81) or (k141_1085_78 and k141_1085_79 and k141_1085_80 and k141_1085_81) | -
2-oxoisovalerate dehydrogenase (acylating; 3-methyl-2-oxopentanoate) | 2-Methylbutanoyl-CoA + FAD → Trans-2-Methylbut-2-enoyl-CoA + FADH2 | cytosol | 1.3.99.3 | - | -
2 Methylprop 2 enoyl CoA  2 Methylbut 2 enoyl CoA | Trans-2-Methylbut-2-enoyl-CoA + H2O → (S)-3-Hydroxy-2-methylbutyryl-CoA | cytosol | 4.2.1.17 | - | -
3 hydroxyacyl CoA dehydrogenase  2 Methylacetoacetyl CoA | (S)-3-Hydroxy-2-methylbutyryl-CoA + NAD+ ⇌ 2-Methyl-3-acetoacetyl-CoA + H+ + NADH | cytosol | 1.1.1.178, 1.1.1.35 | k141_1216_135 or k141_1438_56 | -
2-Methylacetyl-CoA thiolase | 2-Methyl-3-acetoacetyl-CoA + CoA → Acetyl-CoA + Propanoyl-CoA | cytosol | 2.3.1.16, 2.3.1.9 | k141_206_10 | -

Subsystem: Valine, leucine and isoleucine degradation